Path2Models BMID000000140719: Peptidoglycan biosynthesis
Organism: Halothermothrix orenii (strain H 168 / OCM 544 / DSM 9562)
15 reactions and 22 genes.
The model assigns no subsystems; reactions are grouped by the KEGG pathway of their KEGG reaction, so a group may be only a fragment of its pathway. Arrows are two-way because the pipeline did not curate directions.

1. UDP-N-acetylmuramoyl-L-alanyl-D-glutamyl-meso-2,6-diaminoheptanedioate:D-alanyl-D-alanine ligase(ADP-forming) (MNXR5251_i), EC 6.3.2.10, 6.3.2.15
   H(+) + UDP-N-acetylmuramoyl-L-alanyl-D-glutamyl-6-carboxy-L-lysyl-D-alanyl-D-alanine + ADP + phosphate ⇌ UDP-N-acetylmuramoyl-L-alanyl-D-gamma-glutamyl-meso-2,6-diaminoheptanedioate(4-) + ATP + D-alanyl-D-alanine  (intracellular)
   Genes: Hore_09050 or MetaCyc_GHB1_950_MONOMER

2. D-alanine:D-alanine ligase (ADP-forming) (MNXR614_i), EC 6.3.2.4
   H(+) + D-alanyl-D-alanine + ADP + phosphate ⇌ 2 D-alanine zwitterion + ATP  (intracellular)
   Genes: Hore_08980 or MetaCyc_GHB1_943_MONOMER

3. UDP-N-acetylmuramoyl-L-alanyl-D-glutamyl-L-lysine:alanyl-D-alanine ligase (ADP-forming) (MNXR56012_i), EC 6.3.2.10
   H(+) + ADP + UDP-N-acetyl-alpha-D-muramoyl-L-alanyl-gamma-D-glutamyl-L-lysyl-D-alanyl-D-alanine + phosphate ⇌ ATP + D-alanyl-D-alanine + UDP-N-acetylmuramoyl-L-alanyl-D-gamma-glutamyl-L-lysine(3-)  (intracellular)
   Genes: Hore_09050

4. UDP-N-acetylmuramoyl-L-alanyl-D-glutamate:L-lysine gamma-ligase (ADP-forming) (MNXR55972_i), EC 6.3.2.7
   H(+) + ADP + UDP-N-acetylmuramoyl-L-alanyl-D-gamma-glutamyl-L-lysine(3-) + phosphate ⇌ ATP + L-lysinium(1+) + UDP-N-acetylmuramoyl-L-alanyl-D-glutamate(4-)  (intracellular)
   Genes: MetaCyc_GHB1_87_MONOMER

5. UDP-N-acetylmuramoyl-L-alanyl-D-glutamate:(L)-meso-2,6-diaminoheptanedioate gamma-ligase (ADP-forming) (MNXR5186_i), EC 6.3.2.13
   H(+) + UDP-N-acetylmuramoyl-L-alanyl-D-gamma-glutamyl-meso-2,6-diaminoheptanedioate(4-) + ADP + phosphate ⇌ ATP + meso-2,6-diaminopimelic acid dizwitterion + UDP-N-acetylmuramoyl-L-alanyl-D-glutamate(4-)  (intracellular)
   Genes: Hore_00700 or Hore_09040 or MetaCyc_GHB1_949_MONOMER

6. UDP-N-acetylmuramoyl-L-alanine:D-glutamate ligase(ADP-forming) (MNXR5205_i), EC 6.3.2.9
   H(+) + ADP + phosphate + UDP-N-acetylmuramoyl-L-alanyl-D-glutamate(4-) ⇌ UDP-N-acetylmuramoyl-L-alaninate(3-) + ATP + D-glutamate  (intracellular)
   Genes: Hore_09070 or MetaCyc_GHB1_952_MONOMER

7. UDP-N-acetylmuramate:L-alanine ligase (ADP-forming) (MNXR55986_i), EC 6.3.2.8
   H(+) + UDP-N-acetylmuramoyl-L-alaninate(3-) + ADP + phosphate ⇌ ATP + L-alanine zwitterion + UDP-N-acetyl-alpha-D-muramate  (intracellular)
   Genes: Hore_09100 or MetaCyc_GHB1_955_MONOMER

8. UDP-N-acetylmuramate:NADP+ oxidoreductase (MNXR56251_i), EC 1.1.1.158
   H(+) + NADH(2-) + UDP-N-acetyl-3-O-(1-carboxylatovinyl)-alpha-D-glucosamine ⇌ UDP-N-acetyl-alpha-D-muramate + NAD(+)  (intracellular)
   Genes: Hore_22190

9. UDP-N-acetylmuramate:NADP+ oxidoreductase (MNXR55988_i), EC 1.1.1.158
   H(+) + UDP-N-acetyl-3-O-(1-carboxylatovinyl)-alpha-D-glucosamine + NADPH ⇌ NADP(+) + UDP-N-acetyl-alpha-D-muramate  (intracellular)
   Genes: Hore_22190 or MetaCyc_GHB1_2295_MONOMER

10. undecaprenyl-diphosphate phosphohydrolase (MNXR56541_i), EC 3.6.1.27
   H2O + Undecaprenyl diphosphate ⇌ H(+) + ditrans,octacis-undecaprenyl phosphate + phosphate  (intracellular)
   Genes: Hore_08750 or MetaCyc_GHB1_911_MONOMER

11. UDPMurAc(oyl-L-Ala-D-gamma-Glu-L-Lys-D-Ala-D-Ala):undecaprenyl-phosphate phospho-N-acetylmuramoyl-pentapeptide-transferase (MNXR59903_i), EC 2.7.8.13
   undecaprenyldiphosphonato-N-acetylmuramoyl-L-alanyl-D-gamma-glutamyl-L-lysyl-D-alanyl-D-alanine + UMP(2-) ⇌ UDP-N-acetyl-alpha-D-muramoyl-L-alanyl-gamma-D-glutamyl-L-lysyl-D-alanyl-D-alanine + ditrans,octacis-undecaprenyl phosphate  (intracellular)
   Genes: Hore_09060

12. UDP-N-acetylmuramoyl-L-alanyl-gamma-D-glutamyl-meso-2,6-diaminopimeloyl-D-alanyl-D-alanine:undecaprenyl-phosphate phospho-N-acetylmuramoyl-pentapeptide-transferase (MNXR36199_i), EC 2.7.8.13
   UDP-N-acetylmuramoyl-L-alanyl-D-glutamyl-6-carboxy-L-lysyl-D-alanyl-D-alanine + ditrans,octacis-undecaprenyl phosphate ⇌ N-acetylmuramoyl-L-alanyl-D-glutamyl-meso-2,6-diaminopimelyl-D-alanyl-D-alanine-diphosphoundecaprenol + UMP(2-)  (intracellular)
   Genes: Hore_09060 or MetaCyc_GHB1_951_MONOMER

13. UDP-N-acetyl-D-glucosamine:undecaprenyl-diphospho-N-acetylmuramoyl-L-alanyl-gamma-D-glutamyl-meso-2,6-diaminopimeloyl-D-alanyl-D-alanine 4-beta-N-acetylglucosaminlytransferase (MNXR55985_i), EC 2.4.1.227
   H(+) + N-acetylmuramoyl-L-alanyl-D-glutamyl-meso-2,6-diaminopimelyl-D-alanyl-D-alanine-diphosphoundecaprenyl-N-acetylglucosamine + UDP ⇌ N-acetylmuramoyl-L-alanyl-D-glutamyl-meso-2,6-diaminopimelyl-D-alanyl-D-alanine-diphosphoundecaprenol + UDP-N-acetyl-alpha-D-glucosamine(2-)  (intracellular)
   Genes: Hore_09090 or MetaCyc_GHB1_954_MONOMER

14. Phosphoenolpyruvate:UDP-N-acetyl-D-glucosamine 1-carboxyvinyl-transferase (MNXR55980_i), EC 2.5.1.7
   UDP-N-acetyl-alpha-D-glucosamine(2-) + phosphoenolpyruvate ⇌ UDP-N-acetyl-3-O-(1-carboxylatovinyl)-alpha-D-glucosamine + phosphate  (intracellular)
   Genes: Hore_17770 or MetaCyc_GHB1_1842_MONOMER

15. UDP-N-acetyl-D-glucosamine:N-acetyl-alpha-D-muramyl(oyl-L-Ala-gamma-D-Glu-L-Lys-D-Ala-D-Ala)-diphosphoundecaprenol 4-beta-N-acetylglucosaminlytransferase (MNXR55984_i), EC 2.4.1.227
   H(+) + undecaprenyldiphosphonato-N-acetyl-(N-acetylglucosaminyl)muramoyl-L-alanyl-gamma-D-glutamyl-L-lysyl-D-alanyl-D-alanine + UDP ⇌ undecaprenyldiphosphonato-N-acetylmuramoyl-L-alanyl-D-gamma-glutamyl-L-lysyl-D-alanyl-D-alanine + UDP-N-acetyl-alpha-D-glucosamine(2-)  (intracellular)
   Genes: Hore_09090 or MetaCyc_GHB1_954_MONOMER